A KEGG organism pathway
Organism: Bacillus anthracis A16 (Prokaryotes > Bacteria > Bacilli > Bacillus)
The steps and any description are KEGG's general ones. This genome's genes are matched to them by orthology.
Only part of this genome's gene assignments is listed here. (part 1 of 2)

[Reaction sequence 1]
(1) Malonyl-[acyl-carrier protein] => Malonyl-[acp] methyl ester. S-Adenosyl-L-methionine + Malonyl-[acyl-carrier protein] <=> S-Adenosyl-L-homocysteine + Malonyl-[acp] methyl ester (R09543, EC 2.1.1.197). Catalysed by malonyl-CoA O-methyltransferase: A16_43360.
(2) Malonyl-[acp] methyl ester => 3-Ketoglutaryl-[acp] methyl ester. Malonyl-[acp] methyl ester + Malonyl-[acyl-carrier protein] <=> 3-Ketoglutaryl-[acp] methyl ester + CO2 + Acyl-carrier protein (R10115, EC 2.3.1.179). Catalysed by 3-oxoacyl-[acyl-carrier-protein] synthase II: A16_12350.
(3) 3-Ketoglutaryl-[acp] methyl ester => 3-Hydroxyglutaryl-[acp] methyl ester. 3-Ketoglutaryl-[acp] methyl ester + NADPH + H+ <=> 3-Hydroxyglutaryl-[acp] methyl ester + NADP+ (R10116, EC 1.1.1.100). Catalysed by 3-oxoacyl-[acyl-carrier protein] reductase: A16_01970, A16_18860, A16_32310, A16_33990, A16_34530, A16_36170, A16_39300, A16_39960, fabG (A16_48660).
(4) 3-Hydroxyglutaryl-[acp] methyl ester => Enoylglutaryl-[acp] methyl ester. 3-Hydroxyglutaryl-[acp] methyl ester <=> Enoylglutaryl-[acp] methyl ester + H2O (R10117, EC 4.2.1.59). Catalysed by 3-hydroxyacyl-[acyl-carrier-protein] dehydratase: A16_29290, A16_55180.
(5) Enoylglutaryl-[acp] methyl ester => Glutaryl-[acp] methyl ester. Enoylglutaryl-[acp] methyl ester + NADPH + H+ <=> Glutaryl-[acp] methyl ester + NADP+ (R10118, EC 1.3.1.10). Catalysed by enoyl-[acyl-carrier protein] reductase I: A16_12830.
(6) Glutaryl-[acp] methyl ester => 3-Ketopimeloyl-[acp] methyl ester. Glutaryl-[acp] methyl ester + Malonyl-[acyl-carrier protein] <=> 3-Ketopimeloyl-[acp] methyl ester + CO2 + Acyl-carrier protein (R10119, EC 2.3.1.179). Catalysed by 3-oxoacyl-[acyl-carrier-protein] synthase II: A16_12350.
(7) 3-Ketopimeloyl-[acp] methyl ester => 3-Hydroxypimeloyl-[acp] methyl ester. 3-Ketopimeloyl-[acp] methyl ester + NADPH + H+ <=> 3-Hydroxypimeloyl-[acp] methyl ester + NADP+ (R10120, EC 1.1.1.100). Catalysed by 3-oxoacyl-[acyl-carrier protein] reductase: A16_01970, A16_18860, A16_32310, A16_33990, A16_34530, A16_36170, A16_39300, A16_39960, fabG.
(8) 3-Hydroxypimeloyl-[acp] methyl ester => Enoylpimeloyl-[acp] methyl ester. 3-Hydroxypimeloyl-[acp] methyl ester <=> Enoylpimeloyl-[acp] methyl ester + H2O (R10121, EC 4.2.1.59). Catalysed by 3-hydroxyacyl-[acyl-carrier-protein] dehydratase: A16_29290, A16_55180.
(9) Enoylpimeloyl-[acp] methyl ester => Pimeloyl-[acyl-carrier protein] methyl ester. Enoylpimeloyl-[acp] methyl ester + NADPH + H+ <=> Pimeloyl-[acyl-carrier protein] methyl ester + NADP+ (R10122, EC 1.3.1.10). Catalysed by enoyl-[acyl-carrier protein] reductase I: A16_12830.
(10) Pimeloyl-[acyl-carrier protein] methyl ester => Pimeloyl-[acyl-carrier protein]. Pimeloyl-[acyl-carrier protein] methyl ester + H2O <=> Pimeloyl-[acyl-carrier protein] + Methanol (R09725, EC 3.1.1.85). Catalysed by pimeloyl-[acyl-carrier protein] methyl ester esterase: A16_43370.

[Reaction sequence 2]
(1) GTP => 2,5-Diamino-6-(5-phospho-D-ribosylamino)pyrimidin-4(3H)-one. GTP + 4 H2O <=> Formate + 2,5-Diamino-6-(5-phospho-D-ribosylamino)pyrimidin-4(3H)-one + 2 Orthophosphate (R00425, EC 3.5.4.25). Catalysed by 3,4-dihydroxy 2-butanone 4-phosphate synthase / GTP cyclohydrolase II: A16_43320.
(2) 2,5-Diamino-6-(5-phospho-D-ribosylamino)pyrimidin-4(3H)-one => 5-Amino-6-(5'-phosphoribosylamino)uracil. 2,5-Diamino-6-(5-phospho-D-ribosylamino)pyrimidin-4(3H)-one + H2O <=> 5-Amino-6-(5'-phosphoribosylamino)uracil + Ammonia (R03459, EC 3.5.4.26). Catalysed by diaminohydroxyphosphoribosylaminopyrimidine deaminase / 5-amino-6-(5-phosphoribosylamino)uracil reductase: A16_43300.
(3) 5-Amino-6-(5'-phosphoribosylamino)uracil => 5-Amino-6-(5'-phospho-D-ribitylamino)uracil. 5-Amino-6-(5'-phospho-D-ribitylamino)uracil + NADP+ <=> 5-Amino-6-(5'-phosphoribosylamino)uracil + NADPH + H+ (R03458, EC 1.1.1.193). Catalysed by diaminohydroxyphosphoribosylaminopyrimidine deaminase / 5-amino-6-(5-phosphoribosylamino)uracil reductase: A16_43300.
(4) 5-Amino-6-(5'-phospho-D-ribitylamino)uracil => 5-Amino-6-(1-D-ribitylamino)uracil. 5-Amino-6-(5'-phospho-D-ribitylamino)uracil + H2O <=> 5-Amino-6-(1-D-ribitylamino)uracil + Orthophosphate (R07280, EC 3.1.3.104). Catalysed by 5-amino-6-(5-phospho-D-ribitylamino)uracil phosphatase: A16_12260.
(5) New starting compound: D-Ribulose 5-phosphate => L-3,4-Dihydroxybutan-2-one 4-phosphate. D-Ribulose 5-phosphate <=> L-3,4-Dihydroxybutan-2-one 4-phosphate + Formate (R07281, EC 4.1.99.12). Catalysed by 3,4-dihydroxy 2-butanone 4-phosphate synthase / GTP cyclohydrolase II: A16_43320.
(6) 5-Amino-6-(1-D-ribitylamino)uracil + L-3,4-Dihydroxybutan-2-one 4-phosphate => 6,7-Dimethyl-8-(D-ribityl)lumazine. 5-Amino-6-(1-D-ribitylamino)uracil + L-3,4-Dihydroxybutan-2-one 4-phosphate <=> 6,7-Dimethyl-8-(D-ribityl)lumazine + 2 H2O + Orthophosphate (R04457, EC 2.5.1.78). Catalysed by 6,7-dimethyl-8-ribityllumazine synthase: A16_43330.
(7) 6,7-Dimethyl-8-(D-ribityl)lumazine => Riboflavin. 2 6,7-Dimethyl-8-(D-ribityl)lumazine <=> Riboflavin + 5-Amino-6-(1-D-ribitylamino)uracil (R00066, EC 2.5.1.9). Catalysed by riboflavin synthase: A16_43310.
(8) Riboflavin => FMN. ATP + Riboflavin <=> ADP + FMN (R00549, EC 2.7.1.26). Catalysed by riboflavin kinase / FMN adenylyltransferase: A16_39530.
(9) FMN => FAD. ATP + FMN <=> Diphosphate + FAD (R00161, EC 2.7.7.2). Catalysed by riboflavin kinase / FMN adenylyltransferase: A16_39530.

[Reaction sequence 3]
(1) Chorismate <=> Isochorismate (R01717, EC 5.4.4.2). Catalysed by menaquinone-specific isochorismate synthase: A16_51080.
(2) Isochorismate => 2-Succinyl-5-enolpyruvyl-6-hydroxy-3-cyclohexene-1-carboxylate. Isochorismate + 2-Oxoglutarate <=> 2-Succinyl-5-enolpyruvyl-6-hydroxy-3-cyclohexene-1-carboxylate + CO2 (R08165, EC 2.2.1.9). Catalysed by 2-succinyl-5-enolpyruvyl-6-hydroxy-3-cyclohexene-1-carboxylate synthase: A16_51070.
(3) 2-Succinyl-5-enolpyruvyl-6-hydroxy-3-cyclohexene-1-carboxylate => (1R,6R)-6-Hydroxy-2-succinylcyclohexa-2,4-diene-1-carboxylate. 2-Succinyl-5-enolpyruvyl-6-hydroxy-3-cyclohexene-1-carboxylate <=> (1R,6R)-6-Hydroxy-2-succinylcyclohexa-2,4-diene-1-carboxylate + Pyruvate (R08166, EC 4.2.99.20). Catalysed by 2-succinyl-6-hydroxy-2,4-cyclohexadiene-1-carboxylate synthase: A16_59530.
(4) (1R,6R)-6-Hydroxy-2-succinylcyclohexa-2,4-diene-1-carboxylate => 2-Succinylbenzoate. 2-Succinylbenzoate + H2O <=> (1R,6R)-6-Hydroxy-2-succinylcyclohexa-2,4-diene-1-carboxylate (R04031, EC 4.2.1.113). Catalysed by o-succinylbenzoate synthase: A16_51020.
(5) 2-Succinylbenzoate => 2-Succinylbenzoyl-CoA. ATP + 2-Succinylbenzoate + CoA <=> AMP + Diphosphate + 2-Succinylbenzoyl-CoA (R04030, EC 6.2.1.26). Catalysed by o-succinylbenzoate---CoA ligase: A16_51030.
(6) 2-Succinylbenzoyl-CoA => 1,4-Dihydroxy-2-naphthoyl-CoA. 2-Succinylbenzoyl-CoA <=> 1,4-Dihydroxy-2-naphthoyl-CoA + H2O (R07263, EC 4.1.3.36). Catalysed by naphthoate synthase: A16_51040.
(7) 1,4-Dihydroxy-2-naphthoyl-CoA => 1,4-Dihydroxy-2-naphthoate. 1,4-Dihydroxy-2-naphthoyl-CoA + H2O <=> 1,4-Dihydroxy-2-naphthoate + CoA (R07262, EC 3.1.2.28). Catalysed by 1,4-dihydroxy-2-naphthoyl-CoA hydrolase: A16_51670.
(8) 1,4-Dihydroxy-2-naphthoate + all-trans-Polyprenyl diphosphate => Demethylmenaquinol. all-trans-Polyprenyl diphosphate + 1,4-Dihydroxy-2-naphthoate <=> Demethylmenaquinol + Diphosphate + CO2 (R10757, EC 2.5.1.74). Catalysed by 1,4-dihydroxy-2-naphthoate polyprenyltransferase: A16_32140, A16_51090.
(9) Demethylmenaquinol => Menaquinol. Demethylmenaquinol + S-Adenosyl-L-methionine <=> Menaquinol + S-Adenosyl-L-homocysteine (R09736, EC 2.1.1.163). Catalysed by demethylmenaquinone methyltransferase / 2-methoxy-6-polyprenyl-1,4-benzoquinol methylase: A16_15780.

[Reaction sequence 4]
(1) L-Glutamyl-tRNA(Glu) => (S)-4-Amino-5-oxopentanoate. L-Glutamyl-tRNA(Glu) + NADPH + H+ <=> (S)-4-Amino-5-oxopentanoate + tRNA(Glu) + NADP+ (R04109, EC 1.2.1.70). Catalysed by glutamyl-tRNA reductase: A16_46930.
(2) (S)-4-Amino-5-oxopentanoate => 5-Aminolevulinate. 5-Aminolevulinate <=> (S)-4-Amino-5-oxopentanoate (R02272, EC 5.4.3.8). Catalysed by glutamate-1-semialdehyde 2,1-aminomutase: A16_05710, A16_46880.
(3) 5-Aminolevulinate => Porphobilinogen. 2 5-Aminolevulinate <=> Porphobilinogen + 2 H2O (R00036, EC 4.2.1.24). Catalysed by porphobilinogen synthase: A16_46890.
(4) Porphobilinogen => Hydroxymethylbilane. 4 Porphobilinogen + H2O <=> Hydroxymethylbilane + 4 Ammonia (R00084, EC 2.5.1.61). Catalysed by hydroxymethylbilane synthase: A16_46910.
(5) Hydroxymethylbilane => Uroporphyrinogen III. Hydroxymethylbilane <=> Uroporphyrinogen III + H2O (R03165, EC 4.2.1.75). Catalysed by uroporphyrinogen-III synthase: A16_46900; uroporphyrinogen III methyltransferase / synthase: A16_21780.
(6) Uroporphyrinogen III => Coproporphyrinogen III. Uroporphyrinogen III <=> Coproporphyrinogen III + 4 CO2 (R03197, EC 4.1.1.37). Catalysed by uroporphyrinogen decarboxylase: A16_11330.
(7) Coproporphyrinogen III => Coproporphyrin III. Coproporphyrinogen III + 3 Oxygen <=> Coproporphyrin III + 3 Hydrogen peroxide (R04178, EC 1.3.3.15). Catalysed by protoporphyrinogen/coproporphyrinogen III oxidase: A16_11350, A16_24510.
(8) Coproporphyrin III => Fe-coproporphyrin III. Fe-coproporphyrin III + 2 H+ <=> Coproporphyrin III + Fe2+ (R11329, EC 4.99.1.9). Catalysed by protoporphyrin/coproporphyrin ferrochelatase: A16_11340, A16_12130.
(9) Fe-coproporphyrin III => Heme. Fe-coproporphyrin III + 2 Hydrogen peroxide <=> Heme + 2 CO2 + 4 H2O (R11522, EC 1.3.98.5). Catalysed by hydrogen peroxide-dependent heme synthase: A16_56490.

[Reaction sequence 5 (genes listed for only part of it)]
(1) GTP => Formamidopyrimidine nucleoside triphosphate. GTP + H2O <=> Formamidopyrimidine nucleoside triphosphate (R00428, EC 3.5.4.16). Catalysed by GTP cyclohydrolase IA: A16_15760.
(2) Formamidopyrimidine nucleoside triphosphate => 2,5-Diaminopyrimidine nucleoside triphosphate. Formamidopyrimidine nucleoside triphosphate + H2O <=> 2,5-Diaminopyrimidine nucleoside triphosphate + Formate (R05046, EC 3.5.4.16). Catalysed by GTP cyclohydrolase IA: A16_15760.
(3) 2,5-Diaminopyrimidine nucleoside triphosphate <=> 2,5-Diamino-6-(5'-triphosphoryl-3',4'-trihydroxy-2'-oxopentyl)-amino-4-oxopyrimidine (R05048, EC 3.5.4.16). Catalysed by GTP cyclohydrolase IA: A16_15760.
(4) 2,5-Diamino-6-(5'-triphosphoryl-3',4'-trihydroxy-2'-oxopentyl)-amino-4-oxopyrimidine => 7,8-Dihydroneopterin 3'-triphosphate. 7,8-Dihydroneopterin 3'-triphosphate + H2O <=> 2,5-Diamino-6-(5'-triphosphoryl-3',4'-trihydroxy-2'-oxopentyl)-amino-4-oxopyrimidine (R04639, EC 3.5.4.16). Catalysed by GTP cyclohydrolase IA: A16_15760.
(5) 7,8-Dihydroneopterin 3'-triphosphate => Dihydroneopterin phosphate. 7,8-Dihydroneopterin 3'-triphosphate + H2O <=> Dihydroneopterin phosphate + Diphosphate (R04638, EC 3.6.1.67). Catalysed by dihydroneopterin triphosphate diphosphatase: A16_27490.
(6) Dihydroneopterin phosphate => 7,8-Dihydroneopterin. Reaction R04621.
* Alternative to steps 5-6: 7,8-Dihydroneopterin 3'-triphosphate => 7,8-Dihydroneopterin. 7,8-Dihydroneopterin 3'-triphosphate + 3 H2O <=> 7,8-Dihydroneopterin + 3 Orthophosphate (R04620, EC 3.1.3.1). Catalysed by alkaline phosphatase: A16_30270, A16_45700.
(7) 7,8-Dihydroneopterin => 6-(Hydroxymethyl)-7,8-dihydropterin. 7,8-Dihydroneopterin <=> Glycolaldehyde + 6-(Hydroxymethyl)-7,8-dihydropterin (R03504, EC 4.1.2.25). Catalysed by 7,8-dihydroneopterin aldolase/epimerase/oxygenase: A16_00800.
(8) 6-(Hydroxymethyl)-7,8-dihydropterin => 6-Hydroxymethyl-7,8-dihydropterin diphosphate. ATP + 6-(Hydroxymethyl)-7,8-dihydropterin <=> AMP + 6-Hydroxymethyl-7,8-dihydropterin diphosphate (R03503, EC 2.7.6.3). Catalysed by 2-amino-4-hydroxy-6-hydroxymethyldihydropteridine diphosphokinase: A16_00810.
(9) From the product of step 7: 6-(Hydroxymethyl)-7,8-dihydropterin => Dihydropteroate. 6-(Hydroxymethyl)-7,8-dihydropterin + 4-Aminobenzoate <=> Dihydropteroate + H2O (R03066, EC 2.5.1.15). Catalysed by dihydropteroate synthase: A16_00790.
(10) From the product of step 8: 6-Hydroxymethyl-7,8-dihydropterin diphosphate => Dihydropteroate. 6-Hydroxymethyl-7,8-dihydropterin diphosphate + 4-Aminobenzoate <=> Diphosphate + Dihydropteroate (R03067, EC 2.5.1.15). Catalysed by dihydropteroate synthase: A16_00790.
(11) Dihydropteroate => Dihydrofolate. ATP + Dihydropteroate + L-Glutamate <=> ADP + Orthophosphate + Dihydrofolate (R02237, EC 6.3.2.12, 6.3.2.17). Catalysed by dihydrofolate synthase / folylpolyglutamate synthase: A16_46840.
(12) Dihydrofolate <=> Tetrahydrofolate. Tetrahydrofolate + NAD+ <=> Dihydrofolate + NADH + H+ (R00936, EC 1.5.1.3). Catalysed by dihydrofolate reductase: A16_22730. Alternatively: Tetrahydrofolate + NADP+ <=> Dihydrofolate + NADPH + H+ (R00939, EC 1.5.1.3). Catalysed by dihydrofolate reductase: A16_22730.

[Reaction sequence 6]
(1) L-Glutamyl-tRNA(Glu) => (S)-4-Amino-5-oxopentanoate. Reaction R04109 (A16_46930), as in step 1 of reaction sequence 4.
(2) (S)-4-Amino-5-oxopentanoate => 5-Aminolevulinate. Reaction R02272 (A16_05710, A16_46880), as in step 2 of reaction sequence 4.
(3) 5-Aminolevulinate => Porphobilinogen. Reaction R00036 (A16_46890), as in step 3 of reaction sequence 4.
(4) Porphobilinogen => Hydroxymethylbilane. Reaction R00084 (A16_46910), as in step 4 of reaction sequence 4.
(5) Hydroxymethylbilane => Uroporphyrinogen III. Reaction R03165 (A16_46900, A16_21780), as in step 5 of reaction sequence 4.
(6) Uroporphyrinogen III => Precorrin 2. 2 S-Adenosyl-L-methionine + Uroporphyrinogen III <=> 2 S-Adenosyl-L-homocysteine + Precorrin 2 (R03194, EC 2.1.1.107). Catalysed by uroporphyrin-III C-methyltransferase: A16_14920; uroporphyrinogen III methyltransferase / synthase: A16_21780.
(7) Precorrin 2 => Sirohydrochlorin. Precorrin 2 + NAD+ <=> Sirohydrochlorin + NADH + H+ (R03947, EC 1.3.1.76). Catalysed by precorrin-2 dehydrogenase: A16_14940, A16_21760.
(8) Sirohydrochlorin => Siroheme. Siroheme + 2 H+ <=> Fe2+ + Sirohydrochlorin (R02864, EC 4.99.1.4). Catalysed by sirohydrochlorin ferrochelatase: A16_14930.

[Reaction sequence 7]
(1) UMP <=> UDP. ATP + UMP <=> ADP + UDP (R00158, EC 2.7.4.22). Catalysed by uridylate kinase: A16_18370, A16_39690.
(2) UDP <=> UTP. ATP + UDP <=> ADP + UTP (R00156, EC 2.7.4.6). Catalysed by nucleoside-diphosphate kinase: A16_15800.
(3) UTP => CTP. ATP + UTP + Ammonia <=> ADP + Orthophosphate + CTP (R00571, EC 6.3.4.2). Catalysed by CTP synthase: A16_55920. Alternatively: ATP + UTP + L-Glutamine + H2O <=> ADP + Orthophosphate + CTP + L-Glutamate (R00573, EC 6.3.4.2). Catalysed by CTP synthase: A16_55920.
(4) CTP <=> CDP. ATP + CDP <=> ADP + CTP (R00570, EC 2.7.4.6). Catalysed by nucleoside-diphosphate kinase: A16_15800.

[Reaction sequence 8]
(1) L-Aspartate => Iminoaspartate. L-Aspartate + Oxygen <=> Iminoaspartate + Hydrogen peroxide (R00481, EC 1.4.3.16). Catalysed by L-aspartate oxidase: A16_46570.
(2) Iminoaspartate => Quinolinate. Quinolinate + 2 H2O + Orthophosphate <=> Iminoaspartate + Glycerone phosphate (R04292, EC 2.5.1.72). Catalysed by quinolinate synthase: A16_46550.
(3) Quinolinate => Nicotinate D-ribonucleotide. Nicotinate D-ribonucleotide + Diphosphate + CO2 <=> Quinolinate + 5-Phospho-alpha-D-ribose 1-diphosphate (R03348, EC 2.4.2.19). Catalysed by nicotinate-nucleotide pyrophosphorylase (carboxylating): A16_46560.
(4) Nicotinate D-ribonucleotide => Deamino-NAD+. ATP + Nicotinate D-ribonucleotide <=> Diphosphate + Deamino-NAD+ (R03005, EC 2.7.7.18). Catalysed by nicotinate-nucleotide adenylyltransferase: A16_45540.
(5) Deamino-NAD+ => NAD+. ATP + Deamino-NAD+ + Ammonia <=> AMP + Diphosphate + NAD+ (R00189, EC 6.3.1.5). Catalysed by NAD+ synthase: A16_20360.

[Reaction sequence 9]
(1) Pantothenate => D-4'-Phosphopantothenate. ATP + Pantothenate <=> ADP + D-4'-Phosphopantothenate (R03018, EC 2.7.1.33). Catalysed by type III pantothenate kinase: A16_00730; type II pantothenate kinase: A16_29300.
(2) D-4'-Phosphopantothenate => (R)-4'-Phosphopantothenoyl-L-cysteine. CTP + D-4'-Phosphopantothenate + L-Cysteine <=> CMP + Diphosphate + (R)-4'-Phosphopantothenoyl-L-cysteine (R04231, EC 6.3.2.5). Catalysed by phosphopantothenoylcysteine decarboxylase / phosphopantothenate---cysteine ligase: A16_40140.
(3) (R)-4'-Phosphopantothenoyl-L-cysteine => Pantetheine 4'-phosphate. (R)-4'-Phosphopantothenoyl-L-cysteine <=> Pantetheine 4'-phosphate + CO2 (R03269, EC 4.1.1.36). Catalysed by phosphopantothenoylcysteine decarboxylase / phosphopantothenate---cysteine ligase: A16_40140.
(4) Pantetheine 4'-phosphate => Dephospho-CoA. ATP + Pantetheine 4'-phosphate <=> Diphosphate + Dephospho-CoA (R03035, EC 2.7.7.3). Catalysed by pantetheine-phosphate adenylyltransferase: A16_41420.
(5) Dephospho-CoA => CoA. ATP + Dephospho-CoA <=> ADP + CoA (R00130, EC 2.7.1.24). Catalysed by dephospho-CoA kinase: A16_48190.

[Reaction sequence 10]
(1) Pimeloyl-[acyl-carrier protein] => 8-Amino-7-oxononanoate. Pimeloyl-[acyl-carrier protein] + L-Alanine <=> 8-Amino-7-oxononanoate + Acyl-carrier protein + CO2 (R10124, EC 2.3.1.47). Catalysed by 8-amino-7-oxononanoate synthase: A16_43380.
(2) New starting compound: Pimeloyl-CoA => 8-Amino-7-oxononanoate. Pimeloyl-CoA + L-Alanine <=> 8-Amino-7-oxononanoate + CoA + CO2 (R03210, EC 2.3.1.47). Catalysed by 8-amino-7-oxononanoate synthase: A16_43380.
(3) 8-Amino-7-oxononanoate => 7,8-Diaminononanoate. S-Adenosyl-L-methionine + 8-Amino-7-oxononanoate <=> S-Adenosyl-4-methylthio-2-oxobutanoate + 7,8-Diaminononanoate (R03231, EC 2.6.1.62). Catalysed by adenosylmethionine---8-amino-7-oxononanoate aminotransferase: A16_43400.
(4) 7,8-Diaminononanoate => Dethiobiotin. ATP + 7,8-Diaminononanoate + CO2 <=> ADP + Orthophosphate + Dethiobiotin (R03182, EC 6.3.3.3). Catalysed by dethiobiotin synthetase: A16_43390.
(5) Dethiobiotin => Biotin. Dethiobiotin + Sulfur donor + 2 S-Adenosyl-L-methionine + 2 e- + 2 H+ <=> Biotin + 2 L-Methionine + 2 5'-Deoxyadenosine (R01078, EC 2.8.1.6). Catalysed by biotin synthase: A16_43350.

[Reaction sequence 11]
(1) GTP => (8S)-3',8-Cyclo-7,8-dihydroguanosine 5'-triphosphate. GTP + S-Adenosyl-L-methionine + Reduced acceptor <=> (8S)-3',8-Cyclo-7,8-dihydroguanosine 5'-triphosphate + 5'-Deoxyadenosine + L-Methionine + Acceptor (R09394, EC 4.1.99.22). Catalysed by GTP 3',8-cyclase: A16_21680, A16_36310.
(2) (8S)-3',8-Cyclo-7,8-dihydroguanosine 5'-triphosphate => Precursor Z. (8S)-3',8-Cyclo-7,8-dihydroguanosine 5'-triphosphate + H2O <=> Precursor Z + Diphosphate (R11372, EC 4.6.1.17). Catalysed by cyclic pyranopterin monophosphate synthase: A16_49680.
(3) Precursor Z => Molybdopterin. Precursor Z + 2 Thiocarboxy-[sulfur-carrier protein] <=> Molybdopterin + 2 Sulfur-carrier protein (R09395, EC 2.8.1.12). Catalysed by molybdopterin synthase catalytic subunit: A16_21710, A16_36270, A16_49650.
(4) Molybdopterin => Adenylated molybdopterin. ATP + Molybdopterin <=> Diphosphate + Adenylated molybdopterin (R09726, EC 2.7.7.75). Catalysed by molybdopterin adenylyltransferase: A16_50120.
(5) Adenylated molybdopterin => Molybdoenzyme molybdenum cofactor. Adenylated molybdopterin + Molybdate <=> Molybdoenzyme molybdenum cofactor + AMP + H2O (R09735, EC 2.10.1.1). Catalysed by molybdopterin molybdotransferase: A16_21700, A16_36280, A16_49670.

[Reaction sequence 12]
(1) IMP => N6-(1,2-Dicarboxyethyl)-AMP. GTP + IMP + L-Aspartate <=> GDP + Orthophosphate + N6-(1,2-Dicarboxyethyl)-AMP (R01135, EC 6.3.4.4). Catalysed by adenylosuccinate synthase: A16_57360.

The pathway described above: Biosynthesis of cofactors - Bacillus anthracis A16
KEGG pathway bant01240
Class: Pathway map
